A KEGG organism pathway
Organism: Leucobacter denitrificans (Prokaryotes > Bacteria > Actinomycetota > Leucobacter) (part 3 of 5)
Genes are placed on KEGG's reference pathway by orthology. The organism may not use every step.

Reaction sequence 39 (genes listed for only part of it):
Step 3: 3-Dehydroquinate <=> 3-Dehydroshikimate. 3-Dehydroquinate <=> 3-Dehydroshikimate + H2O (R03084, EC 4.2.1.10). Catalysed by 3-dehydroquinate dehydratase II: aroQ (H9L06_04250).
Step 4: 3-Dehydroshikimate <=> Shikimate. Reaction R02413. No gene is listed for this step.
Step 5: Shikimate <=> Shikimate 3-phosphate. ATP + Shikimate <=> ADP + Shikimate 3-phosphate (R02412, EC 2.7.1.71). Catalysed by shikimate kinase: H9L06_01690.
Step 6: Shikimate 3-phosphate <=> 5-O-(1-Carboxyvinyl)-3-phosphoshikimate. Phosphoenolpyruvate + Shikimate 3-phosphate <=> Orthophosphate + 5-O-(1-Carboxyvinyl)-3-phosphoshikimate (R03460, EC 2.5.1.19). Catalysed by 3-phosphoshikimate 1-carboxyvinyltransferase: aroA (H9L06_03765).
Step 7: 5-O-(1-Carboxyvinyl)-3-phosphoshikimate <=> Chorismate. Reaction R01714. No gene is listed for this step.

Reaction sequence 40 (genes listed for only part of it):
Step 1: Acetyl-CoA + Oxaloacetate <=> Citrate. Reaction R00351 (H9L06_00270, H9L06_07975), as in step 1 of reaction sequence 1.
Step 2: Citrate <=> cis-Aconitate. Reaction R01325 (acnA), as in step 2 of reaction sequence 1.
Step 3: cis-Aconitate <=> Isocitrate. Reaction R01900 (acnA), as in step 2 of reaction sequence 1.
Step 4: Isocitrate <=> Glyoxylate. Isocitrate <=> Succinate + Glyoxylate (R00479, EC 4.1.3.1). Catalysed by isocitrate/methylisocitrate lyase: H9L06_01055.
Step 5: Acetyl-CoA + Glyoxylate <=> (S)-Malate. (S)-Malate + CoA <=> Acetyl-CoA + H2O + Glyoxylate (R00472, EC 2.3.3.9). Catalysed by malate synthase: aceB (H9L06_03125), H9L06_06330.
Step 6: (S)-Malate <=> Oxaloacetate. Reaction R00342. No gene is listed for this step.

Reaction sequence 41 (genes listed for only part of it):
Step 1: Chorismate <=> Anthranilate. Reaction R00985 or R00986. No gene is listed for this step.
Step 2: Anthranilate <=> N-(5-Phospho-D-ribosyl)anthranilate. N-(5-Phospho-D-ribosyl)anthranilate + Diphosphate <=> Anthranilate + 5-Phospho-alpha-D-ribose 1-diphosphate (R01073, EC 2.4.2.18). Catalysed by anthranilate phosphoribosyltransferase: trpD (H9L06_02440).
Step 3: N-(5-Phospho-D-ribosyl)anthranilate <=> 1-(2-Carboxyphenylamino)-1-deoxy-D-ribulose 5-phosphate (R03509, EC 5.3.1.24). Catalysed by phosphoribosylanthranilate isomerase: H9L06_02435; phosphoribosyl isomerase A: priA.
Step 4: 1-(2-Carboxyphenylamino)-1-deoxy-D-ribulose 5-phosphate <=> Indoleglycerol phosphate. 1-(2-Carboxyphenylamino)-1-deoxy-D-ribulose 5-phosphate <=> Indoleglycerol phosphate + CO2 + H2O (R03508, EC 4.1.1.48). Catalysed by indole-3-glycerol phosphate synthase: trpC (H9L06_02830).
Step 5: Indoleglycerol phosphate <=> L-Tryptophan. L-Serine + Indoleglycerol phosphate <=> L-Tryptophan + D-Glyceraldehyde 3-phosphate + H2O (R02722, EC 4.2.1.20). Catalysed by tryptophan synthase alpha chain: H9L06_02820; tryptophan synthase beta chain: trpB (H9L06_02825), trpB (H9L06_02890).

Reaction sequence 42 (genes listed for only part of it):
Step 1: Acetyl-CoA <=> Malonyl-CoA. ATP + Acetyl-CoA + HCO3- <=> ADP + Orthophosphate + Malonyl-CoA (R00742, EC 6.4.1.2). Catalysed by acetyl-CoA/propionyl-CoA/long-chain acyl-CoA carboxylase, biotin carboxylase, biotin carboxyl carrier protein: H9L06_05890.
Step 2: Malonyl-CoA <=> Malonyl-[acyl-carrier protein]. Malonyl-CoA + Acyl-carrier protein <=> CoA + Malonyl-[acyl-carrier protein] (R01626, EC 2.3.1.39). Catalysed by [acyl-carrier-protein] S-malonyltransferase: H9L06_01830.
Step 3: From the substrate of step 1: Acetyl-CoA <=> Acetyl-[acyl-carrier protein]. Reaction R01624. No gene is listed for this step.
Step 4: Acetyl-[acyl-carrier protein] + Malonyl-[acyl-carrier protein] <=> Acetoacetyl-[acp]. Acetyl-[acyl-carrier protein] + Malonyl-[acyl-carrier protein] <=> Acetoacetyl-[acp] + CO2 + Acyl-carrier protein (R04355, EC 2.3.1.179). Catalysed by 3-oxoacyl-[acyl-carrier-protein] synthase II: H9L06_01815.
Alternative to steps 3-4: Acetyl-CoA + Malonyl-[acyl-carrier protein] <=> Acetoacetyl-[acp]. Acetyl-CoA + Malonyl-[acyl-carrier protein] <=> Acetoacetyl-[acp] + CoA + CO2 (R10707, EC 2.3.1.180). Catalysed by 3-oxoacyl-[acyl-carrier-protein] synthase III: H9L06_01825.

Reaction sequence 43 (genes listed for only part of it):
Step 1: GTP <=> (8S)-3',8-Cyclo-7,8-dihydroguanosine 5'-triphosphate. GTP + S-Adenosyl-L-methionine + Reduced acceptor <=> (8S)-3',8-Cyclo-7,8-dihydroguanosine 5'-triphosphate + 5'-Deoxyadenosine + L-Methionine + Acceptor (R09394, EC 4.1.99.22). Catalysed by GTP 3',8-cyclase: moaA (H9L06_10250).
Step 2: (8S)-3',8-Cyclo-7,8-dihydroguanosine 5'-triphosphate <=> Precursor Z. (8S)-3',8-Cyclo-7,8-dihydroguanosine 5'-triphosphate + H2O <=> Precursor Z + Diphosphate (R11372, EC 4.6.1.17). Catalysed by cyclic pyranopterin monophosphate synthase: moaC (H9L06_10275).
Step 3: Precursor Z <=> Molybdopterin. Precursor Z + 2 Thiocarboxy-[sulfur-carrier protein] <=> Molybdopterin + 2 Sulfur-carrier protein (R09395, EC 2.8.1.12). Catalysed by molybdopterin synthase catalytic subunit: H9L06_10255.
Step 4: Molybdopterin <=> Adenylated molybdopterin. Reaction R09726. No gene is listed for this step.
Step 5: Adenylated molybdopterin <=> Molybdoenzyme molybdenum cofactor. Adenylated molybdopterin + Molybdate <=> Molybdoenzyme molybdenum cofactor + AMP + H2O (R09735, EC 2.10.1.1). Catalysed by molybdopterin molybdotransferase: H9L06_10200, H9L06_10270.

Reaction sequence 44:
Step 1: Chorismate <=> Prephenate (R01715, EC 5.4.99.5). Catalysed by chorismate mutase: H9L06_08450.
Step 2: Prephenate <=> 3-(4-Hydroxyphenyl)pyruvate. Prephenate + NAD+ <=> 3-(4-Hydroxyphenyl)pyruvate + CO2 + NADH + H+ (R01728, EC 1.3.1.12). Catalysed by prephenate dehydrogenase: H9L06_10510.
Step 3: 3-(4-Hydroxyphenyl)pyruvate <=> L-Tyrosine. L-Tyrosine + 2-Oxoglutarate <=> 3-(4-Hydroxyphenyl)pyruvate + L-Glutamate (R00734, EC 2.6.1.1, 2.6.1.9). Catalysed by aspartate aminotransferase: H9L06_09265; histidinol-phosphate aminotransferase: H9L06_00135, hisC.

Reaction sequence 45 (genes listed for only part of it):
Step 1: L-Glutamate <=> 4-Aminobutanoate. Reaction R00261. No gene is listed for this step.
Step 2: 4-Aminobutanoate <=> Succinate semialdehyde. 4-Aminobutanoate + 2-Oxoglutarate <=> Succinate semialdehyde + L-Glutamate (R01648, EC 2.6.1.19). Catalysed by 4-aminobutyrate aminotransferase / (S)-3-amino-2-methylpropionate transaminase / 5-aminovalerate transaminase: gabT, H9L06_11150.
Step 3: Succinate semialdehyde <=> Succinate. Succinate semialdehyde + NAD+ + H2O <=> Succinate + NADH + H+ (R00713, EC 1.2.1.16). Catalysed by succinate-semialdehyde dehydrogenase / glutarate-semialdehyde dehydrogenase: H9L06_00825, H9L06_01275, H9L06_03525, H9L06_03820. Alternatively: Succinate semialdehyde + NADP+ + H2O <=> Succinate + NADPH + H+ (R00714, EC 1.2.1.16, 1.2.1.79). Catalysed by succinate-semialdehyde dehydrogenase / glutarate-semialdehyde dehydrogenase: H9L06_00825, H9L06_01275, H9L06_03525, H9L06_03820.

Reaction sequence 46 (genes listed for only part of it):
Step 1: L-Glutamate <=> N-Acetyl-L-glutamate. Acetyl-CoA + L-Glutamate <=> CoA + N-Acetyl-L-glutamate (R00259, EC 2.3.1.1). Catalysed by amino-acid N-acetyltransferase: H9L06_10845; glutamate N-acetyltransferase / amino-acid N-acetyltransferase: argJ (H9L06_00255).
Step 2: N-Acetyl-L-glutamate <=> N-Acetyl-L-glutamate 5-phosphate. ATP + N-Acetyl-L-glutamate <=> ADP + N-Acetyl-L-glutamate 5-phosphate (R02649, EC 2.7.2.8). Catalysed by acetylglutamate kinase: argB (H9L06_00260).
Step 3: N-Acetyl-L-glutamate 5-phosphate <=> N-Acetyl-L-glutamate 5-semialdehyde. Reaction R03443. No gene is listed for this step.
Step 4: N-Acetyl-L-glutamate 5-semialdehyde <=> N-Acetylornithine. Reaction R02283. No gene is listed for this step.
Step 5: N-Acetylornithine <=> L-Ornithine. N-Acetylornithine + L-Glutamate <=> L-Ornithine + N-Acetyl-L-glutamate (R02282, EC 2.3.1.35). Catalysed by glutamate N-acetyltransferase / amino-acid N-acetyltransferase: argJ.

Reaction sequence 47 (genes listed for only part of it):
Step 1: Tetrahydrofolate <=> 5,10-Methylenetetrahydrofolate. 5,10-Methylenetetrahydrofolate + Glycine + H2O <=> Tetrahydrofolate + L-Serine (R00945, EC 2.1.2.1). Catalysed by glycine hydroxymethyltransferase: H9L06_05670.
Step 2: 5,10-Methylenetetrahydrofolate <=> 5,10-Methenyltetrahydrofolate. 5,10-Methylenetetrahydrofolate + NADP+ <=> 5,10-Methenyltetrahydrofolate + NADPH (R01220, EC 1.5.1.5). Catalysed by methylenetetrahydrofolate dehydrogenase (NADP+) / methenyltetrahydrofolate cyclohydrolase: H9L06_05665.
Step 3: 5,10-Methenyltetrahydrofolate <=> 10-Formyltetrahydrofolate. 5,10-Methenyltetrahydrofolate + H2O <=> 10-Formyltetrahydrofolate + H+ (R01655, EC 3.5.4.9). Catalysed by methylenetetrahydrofolate dehydrogenase (NADP+) / methenyltetrahydrofolate cyclohydrolase: H9L06_05665.
Step 4: 10-Formyltetrahydrofolate <=> Tetrahydrofolate. Reaction R00943. No gene is listed for this step.

Reaction sequence 48 (genes listed for only part of it):
Step 1: L-Valine <=> 3-Methyl-2-oxobutanoic acid. Reaction R01214 (H9L06_03215), as in step 5 of reaction sequence 2.
Step 2: 3-Methyl-2-oxobutanoic acid <=> 2-Dehydropantoate. 5,10-Methylenetetrahydrofolate + 3-Methyl-2-oxobutanoic acid + H2O <=> Tetrahydrofolate + 2-Dehydropantoate (R01226, EC 2.1.2.11). Catalysed by 3-methyl-2-oxobutanoate hydroxymethyltransferase: panB (H9L06_05805).
Step 3: 2-Dehydropantoate <=> (R)-Pantoate. Reaction R02472. No gene is listed for this step.
Step 4: New starting compound: L-Aspartate <=> beta-Alanine. Reaction R00489. No gene is listed for this step.
Step 5: (R)-Pantoate + beta-Alanine <=> Pantothenate. ATP + (R)-Pantoate + beta-Alanine <=> AMP + Diphosphate + Pantothenate (R02473, EC 6.3.2.1). Catalysed by pantoate--beta-alanine ligase: H9L06_05810.

Reaction sequence 49 (genes listed for only part of it):
Step 1: Pyruvate <=> (R)-2-Methylmalate. Reaction R07399. No gene is listed for this step.
Step 2: (R)-2-Methylmalate <=> 2-Methylmaleate. (R)-2-Methylmalate <=> 2-Methylmaleate + H2O (R03896, EC 4.2.1.35). Catalysed by 3-isopropylmalate/(R)-2-methylmalate dehydratase large subunit: leuC; 3-isopropylmalate/(R)-2-methylmalate dehydratase small subunit: leuD.
Step 3: 2-Methylmaleate <=> D-erythro-3-Methylmalate. 2-Methylmaleate + H2O <=> D-erythro-3-Methylmalate (R03898, EC 4.2.1.35). Catalysed by 3-isopropylmalate/(R)-2-methylmalate dehydratase large subunit: leuC; 3-isopropylmalate/(R)-2-methylmalate dehydratase small subunit: leuD.
Step 4: D-erythro-3-Methylmalate <=> 2-Oxobutanoate. 2-Oxobutanoate + CO2 + NADH + H+ <=> D-erythro-3-Methylmalate + NAD+ (R00994, EC 1.1.1.85). Catalysed by 3-isopropylmalate dehydrogenase: H9L06_03220.

Reaction sequence 50 (genes listed for only part of it):
Step 1: L-Methionine <=> S-Adenosyl-L-methionine. Orthophosphate + Diphosphate + S-Adenosyl-L-methionine <=> ATP + L-Methionine + H2O (R00177, EC 2.5.1.6). Catalysed by S-adenosylmethionine synthetase: H9L06_02900.
Step 2: S-Adenosyl-L-methionine <=> S-Adenosyl-L-homocysteine. Reaction R10404. No gene is listed for this step.
Step 3: S-Adenosyl-L-homocysteine <=> S-Ribosyl-L-homocysteine. S-Adenosyl-L-homocysteine + H2O <=> S-Ribosyl-L-homocysteine + Adenine (R00194, EC 3.2.2.9). Catalysed by adenosylhomocysteine nucleosidase: H9L06_10160.
Step 4: S-Ribosyl-L-homocysteine <=> L-Homocysteine. S-Ribosyl-L-homocysteine <=> (S)-4,5-Dihydroxypentane-2,3-dione + L-Homocysteine (R01291, EC 4.4.1.21). Catalysed by S-ribosylhomocysteine lyase: H9L06_10150.
Step 5: L-Homocysteine <=> L-Cystathionine. Reaction R10305. No gene is listed for this step.
Step 6: L-Cystathionine <=> L-Cysteine. Reaction R01001. No gene is listed for this step.

Reaction sequence 51 (genes listed for only part of it):
Step 1: Decaprenol phosphate + UDP-N-acetyl-D-glucosamine <=> GlcNAc-pyrophosphoryldecaprenol. UDP-N-acetyl-D-glucosamine + Decaprenol phosphate <=> UMP + GlcNAc-pyrophosphoryldecaprenol (R12075, EC 2.7.8.35). Catalysed by UDP-GlcNAc:undecaprenyl-phosphate/decaprenyl-phosphate GlcNAc-1-phosphate transferase: H9L06_10995, H9L06_11090.
Step 2: GlcNAc-pyrophosphoryldecaprenol + dTDP-L-rhamnose <=> Rhamnosyl-N-acetyl-glucosaminyl-decaprenyl diphosphate. Reaction R12077. No gene is listed for this step.
Step 3: Rhamnosyl-N-acetyl-glucosaminyl-decaprenyl diphosphate + UDP-alpha-D-galactofuranose <=> Glycolipid 3. UDP-alpha-D-galactofuranose + Rhamnosyl-N-acetyl-glucosaminyl-decaprenyl diphosphate <=> UDP + Glycolipid 3 (R12078, EC 2.4.1.287). Catalysed by rhamnopyranosyl-N-acetylglucosaminyl-diphospho-decaprenol beta-1,3/1,4-galactofuranosyltransferase: H9L06_09095.
Step 4: Glycolipid 3 <=> Glycolipid 4. UDP-alpha-D-galactofuranose + Glycolipid 3 <=> UDP + Glycolipid 4 (R12079, EC 2.4.1.287). Catalysed by rhamnopyranosyl-N-acetylglucosaminyl-diphospho-decaprenol beta-1,3/1,4-galactofuranosyltransferase: H9L06_09095.
Step 5: Glycolipid 4 <=> Glycolipid 5. Reaction R12080. No gene is listed for this step.

Reaction sequence 52 (genes listed for only part of it):
Step 1: 3-Phospho-D-glycerate <=> 3-Phosphonooxypyruvate. Reaction R01513. No gene is listed for this step.
Step 2: 3-Phosphonooxypyruvate <=> O-Phospho-L-serine. O-Phospho-L-serine + 2-Oxoglutarate <=> 3-Phosphonooxypyruvate + L-Glutamate (R04173, EC 2.6.1.52). Catalysed by phosphoserine aminotransferase: H9L06_09780.
Step 3: O-Phospho-L-serine <=> L-Serine. O-Phospho-L-serine + H2O <=> L-Serine + Orthophosphate (R00582, EC 3.1.3.3). Catalysed by phosphoserine phosphatase: serB (H9L06_02395).

Reaction sequence 53 (genes listed for only part of it):
Step 1: alpha-D-Glucose <=> alpha-D-Glucose 6-phosphate. Reaction R01786 or R02189. No gene is listed for this step.
Step 2: alpha-D-Glucose 6-phosphate <=> D-Glucose 1-phosphate. D-Glucose 1-phosphate <=> alpha-D-Glucose 6-phosphate (R00959, EC 5.4.2.2). Catalysed by phosphoglucomutase: H9L06_07145.
Step 3: D-Glucose 1-phosphate <=> UDP-glucose. UTP + D-Glucose 1-phosphate <=> Diphosphate + UDP-glucose (R00289, EC 2.7.7.9). Catalysed by UTP--glucose-1-phosphate uridylyltransferase: H9L06_09925.

Reaction sequence 54 (genes listed for only part of it):
Step 1: D-Mannose <=> D-Mannose 6-phosphate. Reaction R01326. No gene is listed for this step.
Step 2: D-Mannose 6-phosphate <=> D-Mannose 1-phosphate (R01818, EC 5.4.2.8). Catalysed by phosphomannomutase: H9L06_05925.
Step 3: D-Mannose 1-phosphate <=> GDP-mannose. GTP + D-Mannose 1-phosphate <=> Diphosphate + GDP-mannose (R00885, EC 2.7.7.13). Catalysed by mannose-1-phosphate guanylyltransferase: H9L06_05495, H9L06_09030.

Further reactions:
Acetoacetyl-[acp] <=> (3R)-3-Hydroxybutanoyl-[acyl-carrier protein]. (3R)-3-Hydroxybutanoyl-[acyl-carrier protein] + NADP+ <=> Acetoacetyl-[acp] + NADPH + H+ (R04533, EC 1.1.1.100). Catalysed by 3-oxoacyl-[acyl-carrier protein] reductase: fabG (H9L06_02385), H9L06_04385.
Butyryl-[acp] + Malonyl-[acyl-carrier protein] <=> 3-Oxohexanoyl-[acp]. Butyryl-[acp] + Malonyl-[acyl-carrier protein] <=> 3-Oxohexanoyl-[acp] + CO2 + Acyl-carrier protein (R04952, EC 2.3.1.179). Catalysed by 3-oxoacyl-[acyl-carrier-protein] synthase II: H9L06_01815.
3-Oxohexanoyl-[acp] <=> (3R)-3-Hydroxyhexanoyl-[acyl-carrier protein]. (3R)-3-Hydroxyhexanoyl-[acyl-carrier protein] + NADP+ <=> 3-Oxohexanoyl-[acp] + NADPH + H+ (R04953, EC 1.1.1.100). Catalysed by 3-oxoacyl-[acyl-carrier protein] reductase: fabG, H9L06_04385.
Hexanoyl-[acp] + Malonyl-[acyl-carrier protein] <=> 3-Oxooctanoyl-[acp]. Hexanoyl-[acp] + Malonyl-[acyl-carrier protein] <=> 3-Oxooctanoyl-[acp] + CO2 + Acyl-carrier protein (R04957, EC 2.3.1.179). Catalysed by 3-oxoacyl-[acyl-carrier-protein] synthase II: H9L06_01815.
3-Oxooctanoyl-[acp] <=> (3R)-3-Hydroxyoctanoyl-[acyl-carrier protein]. (3R)-3-Hydroxyoctanoyl-[acyl-carrier protein] + NADP+ <=> 3-Oxooctanoyl-[acp] + NADPH + H+ (R04536, EC 1.1.1.100). Catalysed by 3-oxoacyl-[acyl-carrier protein] reductase: fabG, H9L06_04385.
Octanoyl-[acp] + Malonyl-[acyl-carrier protein] <=> 3-Oxodecanoyl-[acp]. Octanoyl-[acp] + Malonyl-[acyl-carrier protein] <=> 3-Oxodecanoyl-[acp] + CO2 + Acyl-carrier protein (R04960, EC 2.3.1.179). Catalysed by 3-oxoacyl-[acyl-carrier-protein] synthase II: H9L06_01815.
3-Oxodecanoyl-[acp] <=> (3R)-3-Hydroxydecanoyl-[acyl-carrier protein]. (3R)-3-Hydroxydecanoyl-[acyl-carrier protein] + NADP+ <=> 3-Oxodecanoyl-[acp] + NADPH (R04534, EC 1.1.1.100). Catalysed by 3-oxoacyl-[acyl-carrier protein] reductase: fabG, H9L06_04385.
Decanoyl-[acp] + Malonyl-[acyl-carrier protein] <=> 3-Oxododecanoyl-[acp]. Decanoyl-[acp] + Malonyl-[acyl-carrier protein] <=> 3-Oxododecanoyl-[acp] + CO2 + Acyl-carrier protein (R04963, EC 2.3.1.179). Catalysed by 3-oxoacyl-[acyl-carrier-protein] synthase II: H9L06_01815.
3-Oxododecanoyl-[acp] <=> (3R)-3-Hydroxydodecanoyl-[acyl-carrier protein]. (3R)-3-Hydroxydodecanoyl-[acyl-carrier protein] + NADP+ <=> 3-Oxododecanoyl-[acp] + NADPH + H+ (R04964, EC 1.1.1.100). Catalysed by 3-oxoacyl-[acyl-carrier protein] reductase: fabG, H9L06_04385.
Dodecanoyl-[acyl-carrier protein] + Malonyl-[acyl-carrier protein] <=> 3-Oxotetradecanoyl-[acp]. Dodecanoyl-[acyl-carrier protein] + Malonyl-[acyl-carrier protein] <=> 3-Oxotetradecanoyl-[acp] + CO2 + Acyl-carrier protein (R04726, EC 2.3.1.179). Catalysed by 3-oxoacyl-[acyl-carrier-protein] synthase II: H9L06_01815.
3-Oxotetradecanoyl-[acp] <=> (3R)-3-Hydroxytetradecanoyl-[acyl-carrier protein]. (3R)-3-Hydroxytetradecanoyl-[acyl-carrier protein] + NADP+ <=> 3-Oxotetradecanoyl-[acp] + NADPH + H+ (R04566, EC 1.1.1.100). Catalysed by 3-oxoacyl-[acyl-carrier protein] reductase: fabG, H9L06_04385.
Tetradecanoyl-[acp] + Malonyl-[acyl-carrier protein] <=> 3-Oxohexadecanoyl-[acp]. Tetradecanoyl-[acp] + Malonyl-[acyl-carrier protein] <=> 3-Oxohexadecanoyl-[acp] + CO2 + Acyl-carrier protein (R04968, EC 2.3.1.179). Catalysed by 3-oxoacyl-[acyl-carrier-protein] synthase II: H9L06_01815.
3-Oxohexadecanoyl-[acp] <=> (3R)-3-Hydroxypalmitoyl-[acyl-carrier protein]. (3R)-3-Hydroxypalmitoyl-[acyl-carrier protein] + NADP+ <=> 3-Oxohexadecanoyl-[acp] + NADPH + H+ (R04543, EC 1.1.1.100). Catalysed by 3-oxoacyl-[acyl-carrier protein] reductase: fabG, H9L06_04385.
3-Hydroxypropionyl-CoA <=> Propenoyl-CoA. 3-Hydroxypropionyl-CoA <=> Propenoyl-CoA + H2O (R03045, EC 4.2.1.17). Catalysed by enoyl-CoA hydratase: H9L06_00245.
Propanoyl-CoA <=> (S)-Methylmalonyl-CoA. ATP + Propanoyl-CoA + HCO3- <=> ADP + Orthophosphate + (S)-Methylmalonyl-CoA (R01859, EC 6.4.1.3). Catalysed by acetyl-CoA/propionyl-CoA/long-chain acyl-CoA carboxylase, biotin carboxylase, biotin carboxyl carrier protein: H9L06_05890; propionyl-CoA/long-chain acyl-CoA carboxylase carboxyl transferase subunit: H9L06_05795.
Catechol <=> 2-Hydroxymuconate semialdehyde. Catechol + Oxygen <=> 2-Hydroxymuconate semialdehyde (R00816, EC 1.13.11.2). Catalysed by catechol 2,3-dioxygenase: H9L06_01400, H9L06_04705.
4-Methylcatechol <=> 2-Hydroxy-5-methyl-cis,cis-muconic semialdehyde. 4-Methylcatechol + Oxygen <=> 2-Hydroxy-5-methyl-cis,cis-muconic semialdehyde (R05295, EC 1.13.11.2). Catalysed by catechol 2,3-dioxygenase: H9L06_01400, H9L06_04705.
OPC8-CoA <=> trans-2-Enoyl-OPC8-CoA. OPC8-CoA + FAD <=> trans-2-Enoyl-OPC8-CoA + FADH2 (R07888, EC 1.3.3.6). Catalysed by acyl-CoA oxidase: H9L06_09675.
3-Oxo-OPC8-CoA <=> OPC6-CoA. OPC6-CoA + Acetyl-CoA <=> CoA + 3-Oxo-OPC8-CoA (R07891, EC 2.3.1.16). Catalysed by acetyl-CoA acyltransferase: H9L06_02030.
OPC6-CoA <=> trans-2-Enoyl-OPC6-CoA. OPC6-CoA + FAD <=> trans-2-Enoyl-OPC6-CoA + FADH2 (R07892, EC 1.3.3.6). Catalysed by acyl-CoA oxidase: H9L06_09675.
3-Oxo-OPC6-CoA <=> OPC4-CoA. OPC4-CoA + Acetyl-CoA <=> CoA + 3-Oxo-OPC6-CoA (R07895, EC 2.3.1.16). Catalysed by acetyl-CoA acyltransferase: H9L06_02030.
OPC4-CoA <=> trans-2-Enoyl-OPC4-CoA. OPC4-CoA + FAD <=> trans-2-Enoyl-OPC4-CoA + FADH2 (R07896, EC 1.3.3.6). Catalysed by acyl-CoA oxidase: H9L06_09675.
3-Oxo-OPC4-CoA <=> (+)-7-Isojasmonic acid CoA. (+)-7-Isojasmonic acid CoA + Acetyl-CoA <=> CoA + 3-Oxo-OPC4-CoA (R07899, EC 2.3.1.16). Catalysed by acetyl-CoA acyltransferase: H9L06_02030.
Pyruvate <=> Oxaloacetate. ATP + Pyruvate + HCO3- <=> ADP + Orthophosphate + Oxaloacetate (R00344, EC 6.4.1.1). Catalysed by pyruvate carboxylase: H9L06_07100.
2-Oxoglutarate <=> L-Glutamate. L-Glutamate + NADP+ + H2O <=> 2-Oxoglutarate + Ammonia + NADPH + H+ (R00248, EC 1.4.1.13, 1.4.1.4). Catalysed by glutamate dehydrogenase (NADP+): gdhA (H9L06_09790); glutamate synthase (NADPH) large chain: gltB (H9L06_02530); glutamate synthase (NADPH) small chain: H9L06_02525.
D-Erythrose 4-phosphate + Glycerone phosphate <=> Sedoheptulose 1,7-bisphosphate. Sedoheptulose 1,7-bisphosphate <=> Glycerone phosphate + D-Erythrose 4-phosphate (R01829, EC 4.1.2.13). Catalysed by fructose-bisphosphate aldolase, class II: fbaA.
5'-Methylthioadenosine <=> 5-Methylthio-D-ribose. 5'-Methylthioadenosine + H2O <=> Adenine + 5-Methylthio-D-ribose (R01401, EC 3.2.2.9). Catalysed by adenosylhomocysteine nucleosidase: H9L06_10160.
Geranylgeranyl diphosphate <=> Prephytoene diphosphate. 2 Geranylgeranyl diphosphate <=> Diphosphate + Prephytoene diphosphate (R02065, EC 2.5.1.32). Catalysed by 15-cis-phytoene synthase: H9L06_09850.
Prephytoene diphosphate <=> 15-cis-Phytoene. Prephytoene diphosphate <=> Diphosphate + 15-cis-Phytoene (R04218, EC 2.5.1.32). Catalysed by 15-cis-phytoene synthase: H9L06_09850.
Dolichyl phosphate D-mannose + [Protein]-L-serine <=> (Man)1 (Ser/Thr)1. Dolichyl phosphate D-mannose + [Protein]-L-serine <=> Dolichyl phosphate + G13027 (R07620, EC 2.4.1.109). Catalysed by dolichyl-phosphate-mannose-protein mannosyltransferase: H9L06_09735.
D-Glycerate <=> 2-Phospho-D-glycerate. D-Glycerate + ATP <=> 2-Phospho-D-glycerate + ADP (R08572, EC 2.7.1.165). Catalysed by glycerate 2-kinase: H9L06_08925.
UDP-N-acetyl-alpha-D-glucosamine <=> UDP-3-O-(3-hydroxytetradecanoyl)-N-acetylglucosamine. (3R)-3-Hydroxytetradecanoyl-[acyl-carrier protein] + UDP-N-acetyl-alpha-D-glucosamine <=> Acyl-carrier protein + UDP-3-O-(3-hydroxytetradecanoyl)-N-acetylglucosamine (R04567, EC 2.3.1.129). Catalysed by UDP-N-acetylglucosamine acyltransferase: H9L06_09145.
alpha-D-Glucose 6-phosphate <=> beta-D-Glucose 6-phosphate (R02739, EC 5.3.1.9). Catalysed by glucose-6-phosphate isomerase: H9L06_02310.
Glycolate + Oxygen <=> Glyoxylate + Hydrogen peroxide (R00475, EC 1.1.3.15). Catalysed by glycolate dehydrogenase FAD-linked subunit: H9L06_06335.
Malonyl-[acp] methyl ester <=> 3-Ketoglutaryl-[acp] methyl ester. Malonyl-[acp] methyl ester + Malonyl-[acyl-carrier protein] <=> 3-Ketoglutaryl-[acp] methyl ester + CO2 + Acyl-carrier protein (R10115, EC 2.3.1.179). Catalysed by 3-oxoacyl-[acyl-carrier-protein] synthase II: H9L06_01815.
3-Ketoglutaryl-[acp] methyl ester <=> 3-Hydroxyglutaryl-[acp] methyl ester. 3-Ketoglutaryl-[acp] methyl ester + NADPH + H+ <=> 3-Hydroxyglutaryl-[acp] methyl ester + NADP+ (R10116, EC 1.1.1.100). Catalysed by 3-oxoacyl-[acyl-carrier protein] reductase: fabG, H9L06_04385.
Glutaryl-[acp] methyl ester <=> 3-Ketopimeloyl-[acp] methyl ester. Glutaryl-[acp] methyl ester + Malonyl-[acyl-carrier protein] <=> 3-Ketopimeloyl-[acp] methyl ester + CO2 + Acyl-carrier protein (R10119, EC 2.3.1.179). Catalysed by 3-oxoacyl-[acyl-carrier-protein] synthase II: H9L06_01815.
3-Ketopimeloyl-[acp] methyl ester <=> 3-Hydroxypimeloyl-[acp] methyl ester. 3-Ketopimeloyl-[acp] methyl ester + NADPH + H+ <=> 3-Hydroxypimeloyl-[acp] methyl ester + NADP+ (R10120, EC 1.1.1.100). Catalysed by 3-oxoacyl-[acyl-carrier protein] reductase: fabG, H9L06_04385.
Guanosine <=> alpha-D-Ribose 1-phosphate. Guanosine + Orthophosphate <=> Guanine + alpha-D-Ribose 1-phosphate (R02147, EC 2.4.2.1). Catalysed by purine-nucleoside phosphorylase: H9L06_05915.
Thiamin monophosphate <=> Thiamin diphosphate. ATP + Thiamin monophosphate <=> ADP + Thiamin diphosphate (R00617, EC 2.7.4.16). Catalysed by thiamine-monophosphate kinase: thiL (H9L06_01255).
2-Methoxy-6-all-trans-polyprenyl-1,4-benzoquinol <=> 5-Methoxy-2-methyl-3-(all-trans-polyprenyl)benzene-1,4-diol. S-Adenosyl-L-methionine + 2-Methoxy-6-all-trans-polyprenyl-1,4-benzoquinol <=> S-Adenosyl-L-homocysteine + 5-Methoxy-2-methyl-3-(all-trans-polyprenyl)benzene-1,4-diol (R09737, EC 2.1.1.201). Catalysed by demethylmenaquinone methyltransferase / 2-methoxy-6-polyprenyl-1,4-benzoquinol methylase: H9L06_07085.
N-Succinyl-2-L-amino-6-oxoheptanedioate <=> N-Succinyl-LL-2,6-diaminoheptanedioate. N-Succinyl-LL-2,6-diaminoheptanedioate + 2-Oxoglutarate <=> N-Succinyl-2-L-amino-6-oxoheptanedioate + L-Glutamate (R04475, EC 2.6.1.17). Catalysed by N-succinyldiaminopimelate aminotransferase: H9L06_02665.
trans-Cinnamate <=> cis-3-(3-Carboxyethenyl)-3,5-cyclohexadiene-1,2-diol. trans-Cinnamate + Oxygen + NADH + H+ <=> cis-3-(3-Carboxyethenyl)-3,5-cyclohexadiene-1,2-diol + NAD+ (R06783, EC 1.14.12.19). Catalysed by 3-phenylpropionate/trans-cinnamate dioxygenase ferredoxin reductase component: H9L06_07720; 3-phenylpropionate/trans-cinnamate dioxygenase ferredoxin component: H9L06_02350.
5-Carboxy-2-pentenoyl-CoA <=> (3S)-3-Hydroxyadipyl-CoA. 5-Carboxy-2-pentenoyl-CoA + H2O <=> (3S)-3-Hydroxyadipyl-CoA (R06942, EC 4.2.1.17). Catalysed by enoyl-CoA hydratase: H9L06_00245.
3-Oxoadipyl-CoA <=> Succinyl-CoA. Succinyl-CoA + Acetyl-CoA <=> CoA + 3-Oxoadipyl-CoA (R00829, EC 2.3.1.16). Catalysed by acetyl-CoA acyltransferase: H9L06_02030.
Oxaloacetate <=> L-Aspartate. L-Aspartate + 2-Oxoglutarate <=> Oxaloacetate + L-Glutamate (R00355, EC 2.6.1.1). Catalysed by aspartate aminotransferase: H9L06_09265.
Pyruvate <=> L-Alanine. L-Alanine + 2-Oxoglutarate <=> Pyruvate + L-Glutamate (R00258, EC 2.6.1.2). Catalysed by alanine-synthesizing transaminase: H9L06_06835.
(6Z,9Z,12Z,15Z,18Z,21Z)-Tetracosahexaenoyl-CoA => (2E,6Z,9Z,12Z,15Z,18Z,21Z)-Tetracosaheptaenoyl-CoA. (6Z,9Z,12Z,15Z,18Z,21Z)-Tetracosahexaenoyl-CoA + Oxygen <=> (2E,6Z,9Z,12Z,15Z,18Z,21Z)-Tetracosaheptaenoyl-CoA + Hydrogen peroxide (R07934, EC 1.3.3.6). Catalysed by acyl-CoA oxidase: H9L06_09675.
(6Z,9Z,12Z,15Z,18Z)-Tetracosapentaenoyl-CoA => (2E,6Z,9Z,12Z,15Z,18Z)-Tetracosahexaenoyl-CoA. (6Z,9Z,12Z,15Z,18Z)-Tetracosapentaenoyl-CoA + Oxygen <=> (2E,6Z,9Z,12Z,15Z,18Z)-Tetracosahexaenoyl-CoA + Hydrogen peroxide (R07950, EC 1.3.3.6). Catalysed by acyl-CoA oxidase: H9L06_09675.
Anthraniloyl-CoA <=> 2-Methylquinolin-4-ol. Anthraniloyl-CoA + 2 Malonyl-CoA <=> 2-Methylquinolin-4-ol + 3 CO2 + 3 CoA (R12049, EC 2.3.1.-). Catalysed by acyl carrier protein: H9L06_01820.
Indoleglycerol phosphate <=> Indole. Indoleglycerol phosphate <=> Indole + D-Glyceraldehyde 3-phosphate (R02340, EC 4.2.1.20). Catalysed by tryptophan synthase alpha chain: H9L06_02820; tryptophan synthase beta chain: trpB.
Nitrite <=> Nitric oxide. Nitric oxide + H2O + Ferricytochrome c <=> Nitrite + Ferrocytochrome c + H+ (R00783, EC 1.7.2.1). Catalysed by nitrite reductase (NO-forming): H9L06_05725.
Nitrite <=> Nitric oxide. Nitric oxide + H2O + Oxidized azurin <=> Nitrite + Reduced azurin + H+ (R00785, EC 1.7.2.1). Catalysed by nitrite reductase (NO-forming): H9L06_05725.
L-2-Amino-6-oxoheptanedioate <=> meso-2,6-Diaminoheptanedioate. meso-2,6-Diaminoheptanedioate + NADP+ + H2O <=> L-2-Amino-6-oxoheptanedioate + Ammonia + NADPH + H+ (R02755, EC 1.4.1.16). Catalysed by diaminopimelate dehydrogenase: H9L06_02200.
Acetate <=> Acetyl-CoA. ATP + Acetate + CoA <=> AMP + Diphosphate + Acetyl-CoA (R00235, EC 6.2.1.1). Catalysed by acetyl-CoA synthetase: acs (H9L06_03495), acs (H9L06_05090).
5,10-Methylenetetrahydrofolate <=> 5-Methyltetrahydrofolate. 5-Methyltetrahydrofolate + NAD+ <=> 5,10-Methylenetetrahydrofolate + NADH + H+ (R07168, EC 1.5.1.54). Catalysed by methylenetetrahydrofolate reductase (NADH): H9L06_00120.
2-Oxo-3-hydroxy-4-phosphobutanoate <=> O-Phospho-4-hydroxy-L-threonine. O-Phospho-4-hydroxy-L-threonine + 2-Oxoglutarate <=> 2-Oxo-3-hydroxy-4-phosphobutanoate + L-Glutamate (R05085, EC 2.6.1.52). Catalysed by phosphoserine aminotransferase: H9L06_09780.
Inosine <=> Hypoxanthine. Inosine + Orthophosphate <=> Hypoxanthine + alpha-D-Ribose 1-phosphate (R01863, EC 2.4.2.1). Catalysed by purine-nucleoside phosphorylase: H9L06_05915.
Thiamin monophosphate <=> Thiamine. Thiamin monophosphate + H2O <=> Thiamine + Orthophosphate (R02135, EC 3.1.3.100). Catalysed by ribosome biogenesis GTPase / thiamine phosphate phosphatase: rsgA (H9L06_03770).
2-trans,6-trans-Farnesal <=> Farnesoic acid. 2-trans,6-trans-Farnesal + NAD+ + H2O <=> Farnesoic acid + NADH + H+ (R08146, EC 1.2.1.3). Catalysed by aldehyde dehydrogenase (NAD+): H9L06_10095.
3-Ureidopropionate <=> beta-Alanine. 3-Ureidopropionate + H2O <=> beta-Alanine + CO2 + Ammonia (R00905, EC 3.5.1.6). Catalysed by beta-ureidopropionase / N-carbamoyl-L-amino-acid hydrolase: H9L06_08965.
(R)-3-Ureidoisobutyrate <=> (R)-3-Amino-2-methylpropanoate. (R)-3-Ureidoisobutyrate + H2O <=> (R)-3-Amino-2-methylpropanoate + CO2 + Ammonia (R04666, EC 3.5.1.6). Catalysed by beta-ureidopropionase / N-carbamoyl-L-amino-acid hydrolase: H9L06_08965.
L-Threonine <=> 2-Oxobutanoate. L-Threonine <=> 2-Oxobutanoate + Ammonia (R00996, EC 4.3.1.19). Catalysed by threonine dehydratase: H9L06_10105.
Ammonia <=> L-Glutamine. ATP + L-Glutamate + Ammonia <=> ADP + Orthophosphate + L-Glutamine (R00253, EC 6.3.1.2). Catalysed by glutamine synthetase: H9L06_01925, glnA (H9L06_01935), H9L06_06890.
Very-long-chain acyl-CoA <=> Very-long-chain alpha-carboxyacyl-CoA. ATP + Very-long-chain acyl-CoA + HCO3- <=> ADP + Orthophosphate + Very-long-chain alpha-carboxyacyl-CoA (R13256, EC 6.4.1.-). Catalysed by acetyl-CoA/propionyl-CoA/long-chain acyl-CoA carboxylase, biotin carboxylase, biotin carboxyl carrier protein: H9L06_05890; propionyl-CoA/long-chain acyl-CoA carboxylase carboxyl transferase subunit: H9L06_05795.
L-Arginine <=> L-Ornithine + Urea. L-Arginine + H2O <=> L-Ornithine + Urea (R00551, EC 3.5.3.1). Catalysed by arginase: H9L06_03720.
L-Aspartate 4-semialdehyde <=> L-2,4-Diaminobutanoate. L-Glutamate + L-Aspartate 4-semialdehyde <=> 2-Oxoglutarate + L-2,4-Diaminobutanoate (R06977, EC 2.6.1.76). Catalysed by diaminobutyrate-2-oxoglutarate transaminase: ectB (H9L06_05160).
Propanoyl-CoA <=> Propenoyl-CoA. Propanoyl-CoA + Oxygen <=> Propenoyl-CoA + Hydrogen peroxide (R12356, EC 1.3.3.6). Catalysed by acyl-CoA oxidase: H9L06_09675.
3-Oxopropanoate <=> Acetyl-CoA. 3-Oxopropanoate + CoA + NAD+ <=> Acetyl-CoA + CO2 + NADH + H+ (R00705, EC 1.2.1.18, 1.2.1.27). Catalysed by malonate-semialdehyde dehydrogenase (acetylating) / methylmalonate-semialdehyde dehydrogenase: H9L06_07380, H9L06_07520.
3-Oxopropanoate <=> Acetyl-CoA. 3-Oxopropanoate + CoA + NADP+ <=> Acetyl-CoA + CO2 + NADPH + H+ (R00706, EC 1.2.1.18). Catalysed by malonate-semialdehyde dehydrogenase (acetylating) / methylmalonate-semialdehyde dehydrogenase: H9L06_07380, H9L06_07520.
O-Phospho-L-homoserine <=> L-Threonine. O-Phospho-L-homoserine + H2O <=> L-Threonine + Orthophosphate (R01466, EC 4.2.3.1). Catalysed by threonine synthase: H9L06_03235, H9L06_08200.
Nitrate <=> Nitrite. Nitrite + Acceptor + H2O <=> Nitrate + Reduced acceptor (R00798, EC 1.7.99.-). Catalysed by nitrate reductase / nitrite oxidoreductase, beta subunit: narH (H9L06_10220); nitrate reductase gamma subunit: narI (H9L06_10230).
2-Hydroxycyclohexane-1-carbonyl-CoA <=> 2-Oxocyclohexane-1-carbonyl-CoA. 2-Hydroxycyclohexane-1-carbonyl-CoA + NAD+ <=> 2-Oxocyclohexane-1-carbonyl-CoA + NADH + H+ (R05582, EC 1.1.1.-). Catalysed by 2-hydroxycyclohexanecarboxyl-CoA dehydrogenase: H9L06_06620.

This pathway is Metabolic pathways - Leucobacter denitrificans.
KEGG pathway ldn01100
